Threonine and Lysine Metabolism in an organism or community that the file does not name
Subsystem of SRR9275076.asm1 (Gibbons-Lab/2021_microbiome_course_data), a genome-scale metabolic model of an organism or community that the file does not name. It holds 16 reactions and 19 genes.
The model file names no subsystems; reactions are grouped by the subsystem or pathway that their identifiers have in BiGG, VMH, KEGG or MetaCyc, so a group may be only a fragment of its pathway.

reaction | equation | compartment | EC | gene rule | PMID
Aspartate kinase | L-Aspartate + ATP ⇌ 4-Phospho-L-aspartate + ADP | cytosol | 2.7.2.4 | k141_37_176 or k141_3_7 | -
Aspartate-semialdehyde dehydrogenase | L-Aspartate 4-semialdehyde + NADP+ + Phosphate ⇌ 4-Phospho-L-aspartate + H+ + NADPH | cytosol | 1.2.1.11 | k141_37_178 | -
L-allo-threonine dehydrogenase | L-Allo-threonine + NADP+ ⇌ L-2-Amino-3-oxobutanoate + H+ + NADPH | cytosol | 1.1.1.381 | - | -
Homoserine dehydrogenase (NADPH) | L-Homoserine + NADP+ ⇌ L-Aspartate 4-semialdehyde + H+ + NADPH | cytosol | 1.1.1.3 | k141_32_82 or k141_37_176 | -
Dihydrodipicolinate synthase | L-Aspartate 4-semialdehyde + Pyruvate → 2,3-Dihydrodipicolinate + 2 H2O + H+ | cytosol | - | k141_7_8 | -
Dihydrodipicolinate reductase (NADPH) | 2,3-Dihydrodipicolinate + H+ + NADPH → NADP+ + 2,3,4,5-Tetrahydrodipicolinate | cytosol | 1.3.1.26 | k141_7_14 | -
Tetrahydrodipicolinate succinylase | H2O + Succinyl-CoA + 2,3,4,5-Tetrahydrodipicolinate → CoA + N-Succinyl-2-L-amino-6-oxoheptanedioate | cytosol | 2.3.1.117 | k141_37_498 | -
Succinyldiaminopimelate transaminase | 2-Oxoglutarate + N-Succinyl-LL-2,6-diaminoheptanedioate ⇌ L-Glutamate + N-Succinyl-2-L-amino-6-oxoheptanedioate | cytosol | 2.6.1.17 | k141_25_199 or k141_27_167 or k141_37_279 or k141_37_333 | -
Homoserine kinase | ATP + L-Homoserine → ADP + H+ + O-Phospho-L-homoserine | cytosol | 2.7.1.39 | k141_32_83 | -
Threonine synthase | H2O + O-Phospho-L-homoserine → Phosphate + L-Threonine | cytosol | 4.2.3.1 | k141_25_169 | -
Threonine aldolase | L-Threonine → Acetaldehyde + Glycine | cytosol | 4.1.2.48, 4.1.2.5 | k141_25_168 or k141_37_561 | -
Phospho-L-threonine phosphatase (periplasmic) | H2O + L-Threonine O-3-phosphate → Phosphate + L-Threonine | periplasm | 3.1.3 | k141_31_39 | -
Succinyl-diaminopimelate desuccinylase | H2O + N-Succinyl-LL-2,6-diaminoheptanedioate → LL-2,6-Diaminoheptanedioate + Succinate | cytosol | 3.5.1.18 | k141_37_273 | -
Diaminopimelate epimerase | LL-2,6-Diaminoheptanedioate ⇌ Meso-2,6-Diaminoheptanedioate | cytosol | 5.1.1.7 | k141_15_16 | -
Diaminopimelate decarboxylase | Meso-2,6-Diaminoheptanedioate + H+ → CO2 + L-Lysine | cytosol | 4.1.1.20 | k141_32_81 | -
L-allo-Threonine Aldolase | L-Allo-threonine → Acetaldehyde + Glycine | cytosol | - | k141_25_168 | -